AGORA2 Enterococcus faecalis ERV62: Glycolysis/gluconeogenesis
Organism: Enterococcus faecalis ERV62
35 reactions and 64 genes.

1. 6-phospho-beta-glucosidase (6PHBG), EC 3.2.1.86
   H2O + Salicin 6-phosphate -> 2-(Hydroxymethyl)phenol + D-Glucose 6-phosphate  (cytosol)
   Genes: WP_002355183.1 or HMPREF1335_RS13895 or WP_002383420.1 or WP_002357694.1 or HMPREF1335_RS15255 or HMPREF1335_RS11980 or HMPREF1335_RS09610 or HMPREF1335_RS07060 or WP_002377891.1 or WP_002416544.1 or WP_002383910.1 or HMPREF1335_RS06480 or HMPREF1335_RS09515 or HMPREF1335_RS09605

2. alpha-D-Glucose 6-phosphate ketol-isomerase (G6PI), EC 5.3.1.9
   D-Glucose 6-phosphate <-> beta-D-glucose 6-phosphate  (cytosol)
   Genes: WP_002357685.1 or HMPREF1335_RS06505

3. beta-D-Glucose 6-phosphate ketol-isomerase (G6PI3), EC 5.3.1.9
   beta-D-glucose 6-phosphate <-> D-Fructose 6-phosphate  (cytosol)
   Genes: WP_002357685.1 or HMPREF1335_RS06505

4. Phosphofructokinase (PFK), EC 2.7.1.11
   ATP + D-Fructose 6-phosphate -> ADP + D-Fructose 1,6-bisphosphate + H+  (cytosol)
   Genes: 1134792.3.2195_22.peg

5. Fructose-Bisphosphate Aldolase (FBA), EC 4.1.2.13
   D-Fructose 1,6-bisphosphate <-> Dihydroxyacetone phosphate + Glyceraldehyde 3-phosphate  (cytosol)
   Genes: 1134792.3.1531_5.peg

6. Triose-Phosphate Isomerase (TPI), EC 5.3.1.1
   Dihydroxyacetone phosphate <-> Glyceraldehyde 3-phosphate  (cytosol)
   Genes: 1134792.3.2830_45.peg

7. Glyceraldehyde-3-Phosphate Dehydrogenase (GAPD), EC 1.2.1.12, 1.2.1.59
   Glyceraldehyde 3-phosphate + NAD+ + phosphate <-> 3-Phospho-D-glyceroyl phosphate + H+ + NADH  (cytosol)

8. Diphosphoglyceromutase (DPGM), EC 5.4.2.4
   3-Phospho-D-glyceroyl phosphate <-> 2,3-bisphosphonato-D-glycerate(5-) + H+  (cytosol)
   Genes: HMPREF1335_RS09170

9. Phosphoglycerate Kinase (PGK), EC 2.7.2.3
   3-Phospho-D-glycerate + ATP <-> 3-Phospho-D-glyceroyl phosphate + ADP  (cytosol)
   Genes: 1134792.3.2829_30.peg

10. Fructose-Bisphosphatase (FBP), EC 3.1.3.11
   D-Fructose 1,6-bisphosphate + H2O -> D-Fructose 6-phosphate + phosphate  (cytosol)
   Genes: 1134792.3.555_9.peg

11. Glucose-6-Phosphate Isomerase (PGI), EC 5.3.1.9
   D-Glucose 6-phosphate <-> D-Fructose 6-phosphate  (cytosol)
   Genes: 1134792.3.541_27.peg

12. phosphoglucomutase (PGMT2), EC 5.4.2.2
   beta D-Glucose 1-phosphate <-> beta-D-glucose 6-phosphate  (cytosol)
   Genes: (HMPREF1335_RS10715 or HMPREF1335_RS15310 or WP_002355844.1 or WP_002383215.1) or (HMPREF1335_RS10715 or HMPREF1335_RS15310 or WP_002355844.1 or WP_002383215.1)

13. Phosphoglucomutase (PGMT), EC 5.4.2.2, 5.4.2.5, 5.4.2.8
   D-Glucose 1-phosphate <-> D-Glucose 6-phosphate  (cytosol)
   Genes: WP_002382967.1 or (WP_002355844.1 or WP_002383215.1 or HMPREF1335_RS15310 or HMPREF1335_RS10715)

14. Salicin 6 phosphate glucohydrolase (6PHBG2), EC 3.2.1.86
   H2O + Salicin 6-phosphate -> 2-(Hydroxymethyl)phenol + beta-D-glucose 6-phosphate  (cytosol)
   Genes: (HMPREF1335_RS07060 or HMPREF1335_RS09610 or WP_002416544.1 or WP_002377891.1 or HMPREF1335_RS13895 or WP_002355183.1 or WP_002357694.1 or HMPREF1335_RS11980 or HMPREF1335_RS15255 or WP_002383420.1 or HMPREF1335_RS09605 or HMPREF1335_RS09515 or HMPREF1335_RS06480 or WP_002383910.1) or (HMPREF1335_RS09610 or HMPREF1335_RS07060 or WP_002377891.1 or WP_002416544.1 or WP_002355183.1 or HMPREF1335_RS13895 or WP_002383420.1 or HMPREF1335_RS11980 or WP_002357694.1 or HMPREF1335_RS15255 or HMPREF1335_RS09515 or HMPREF1335_RS09605 or WP_002383910.1 or HMPREF1335_RS06480)

15. Arbutin 6-phosphate glucohydrolase (AB6PGH), EC 3.2.1.86
   Arbutin 6-phosphate + H2O -> D-Glucose 6-phosphate + Hydroquinone  (cytosol)
   Genes: HMPREF1335_RS07060 or HMPREF1335_RS09610 or WP_002416544.1 or WP_002377891.1 or HMPREF1335_RS13895 or WP_002355183.1 or WP_002357694.1 or HMPREF1335_RS11980 or HMPREF1335_RS15255 or WP_002383420.1 or HMPREF1335_RS09515 or HMPREF1335_RS09605 or WP_002383910.1 or HMPREF1335_RS06480

16. Arbutin 6-phosphate glucohydrolase (AB6PGH2), EC 3.2.1.86
   Arbutin 6-phosphate + H2O -> beta-D-glucose 6-phosphate + Hydroquinone  (cytosol)
   Genes: (HMPREF1335_RS09515 or HMPREF1335_RS09605 or HMPREF1335_RS06480 or WP_002383910.1 or WP_002416544.1 or WP_002377891.1 or HMPREF1335_RS07060 or HMPREF1335_RS09610 or WP_002357694.1 or HMPREF1335_RS15255 or HMPREF1335_RS11980 or WP_002383420.1 or HMPREF1335_RS13895 or WP_002355183.1) or (WP_002416544.1 or WP_002377891.1 or HMPREF1335_RS07060 or HMPREF1335_RS09610 or HMPREF1335_RS11980 or WP_002357694.1 or HMPREF1335_RS15255 or WP_002383420.1 or HMPREF1335_RS13895 or WP_002355183.1 or HMPREF1335_RS09515 or HMPREF1335_RS09605 or WP_002383910.1 or HMPREF1335_RS06480)

17. alpha-D-Hexose 1-phosphate 1,6-phosphomutase (AHPPM)
   alpha-D-Hexose 1-phosphate <-> alpha-D-Hexose 6-phosphate  (cytosol)
   Genes: HMPREF1335_RS10715 or WP_002383215.1 or WP_002355844.1 or HMPREF1335_RS15310

18. alcohol dehydrogenase (ethanol) (ALCD2x), EC 1.1.1.1, 1.1.1.71
   Ethanol + NAD+ <-> Acetaldehyde + H+ + NADH  (cytosol)
   Genes: (HMPREF1335_RS07195 or WP_002382342.1 or HMPREF1335_RS10435 or HMPREF1335_RS10070 or WP_002359028.1) or (HMPREF1335_RS07195 or WP_002382342.1 or WP_002359028.1 or HMPREF1335_RS10070 or HMPREF1335_RS10435)

19. Aldehyde Dehydrogenase (Acetaldehyde, NAD) (ALDD2x), EC 1.2.1.3, 1.2.1.5
   Acetaldehyde + H2O + NAD+ -> Acetate + 2 H+ + NADH  (cytosol)
   Genes: WP_002383875.1 or WP_002357511.1

20. Acetyl Coenzyme A Synthetase (ACS), EC 6.2.1.1
   Acetate + ATP + CoA -> Acetyl-CoA + AMP + Diphosphate  (cytosol)

21. pyruvate dehydrogenase (dihydrolipoamide) reversible (PDHbr), EC 2.3.1.12
   S-Acetyldihydrolipoamide + CoA <-> Acetyl-CoA + dihydrolipoamide  (cytosol)
   Genes: HMPREF1335_RS12545

22. pyruvate dehydrogenase (dihydrolipoamide dehydrogenase) (PDHc), EC 1.8.1.4
   dihydrolipoamide + NAD+ -> H+ + lipoamide + NADH  (cytosol)
   Genes: HMPREF1335_RS07315 or HMPREF1335_RS12550

23. 6-phospho-beta-glucosidase (BGLA1), EC 3.2.1.86
   6-Phospho-beta-D-glucosyl-(1,4)-D-glucose + H2O -> D-Glucose 6-phosphate + D-glucose  (cytosol)
   Genes: (WP_002383420.1 or HMPREF1335_RS15255 or WP_002357694.1 or HMPREF1335_RS11980 or WP_002355183.1 or HMPREF1335_RS13895 or WP_002377891.1 or WP_002416544.1 or HMPREF1335_RS09610 or HMPREF1335_RS07060 or HMPREF1335_RS06480 or WP_002383910.1 or HMPREF1335_RS09515 or HMPREF1335_RS09605) or (HMPREF1335_RS09610 or HMPREF1335_RS07060 or WP_002377891.1 or WP_002416544.1 or WP_002355183.1 or HMPREF1335_RS13895 or WP_002383420.1 or WP_002357694.1 or HMPREF1335_RS15255 or HMPREF1335_RS11980 or HMPREF1335_RS09605 or HMPREF1335_RS09515 or HMPREF1335_RS06480 or WP_002383910.1)

24. aldose 1-epimerase (glucose), reversible (GALM1r), EC 5.1.3.3
   beta D-glucose <-> D-glucose  (cytosol)
   Genes: HMPREF1335_RS10710 or WP_002382347.1 or HMPREF1335_RS16730

25. Hexokinase (D-Glucose:ATP) (HEX1), EC 2.7.1.1, 2.7.1.2
   ATP + D-glucose -> ADP + D-Glucose 6-phosphate + H+  (cytosol)
   Genes: HMPREF1335_RS10580 or WP_002382477.1

26. Enolase (ENO), EC 4.2.1.11
   D-Glycerate 2-phosphate <-> H2O + Phosphoenolpyruvate  (cytosol)
   Genes: 1134792.3.2831_3.peg

27. Pyruvate Kinase (PYK), EC 2.7.1.40
   ADP + H+ + Phosphoenolpyruvate -> ATP + Pyruvate  (cytosol)
   Genes: 1134792.3.2194_36.peg

28. L-Lactate Dehydrogenase (LDH_L), EC 1.1.1.27
   L-lactate + NAD+ <-> H+ + NADH + Pyruvate  (cytosol)
   Genes: (HMPREF1335_RS05300 or WP_002355458.1 or HMPREF1335_RS17335 or WP_002356251.1) or (WP_002356251.1 or HMPREF1335_RS17335 or HMPREF1335_RS05300 or WP_002355458.1)

29. Pyruvate,phosphate dikinase. (PPDK), EC 2.7.9.1
   ATP + phosphate + Pyruvate -> AMP + H+ + Phosphoenolpyruvate + Diphosphate  (cytosol)
   Genes: WP_002383423.1 or HMPREF1335_RS11065

30. fructose-1-phosphate kinase (FRUK), EC 2.7.1.56
   ATP + D-Fructose 1-phosphate -> ADP + D-Fructose 1,6-bisphosphate + H+  (cytosol)
   Genes: ((HMPREF1335_RS19215 or WP_025188592.1 or WP_002382994.1 or HMPREF1335_RS19095) and (HMPREF1335_RS08000 or WP_002369259.1 or HMPREF1335_RS19095)) or (HMPREF1335_RS16725 or WP_002382071.1)

31. ATPD-glucose 6-phosphotransferase (HEXb), EC 2.7.1.1
   ATP + beta D-glucose -> ADP + beta-D-glucose 6-phosphate + H+  (cytosol)
   Genes: HMPREF1335_RS10580 or WP_002382477.1

32. 3-Phospho-D-erythronate hydro-lyase (PEHL)
   3-Phospho-D-erythronate <-> H2O + Phosphoenol-4-deoxy-3-tetrulosonate  (cytosol)
   Genes: HMPREF1335_RS13145 or WP_002383700.1

33. Phosphofructokinase (PFK_2), EC 2.7.1.11
   ATP + D-Tagatose 6-phosphate -> ADP + H+ + D-Tagatose 1,6-biphosphate  (cytosol)
   Genes: ((HMPREF1335_RS19095 or WP_025188592.1 or WP_002382994.1 or HMPREF1335_RS19215) and (HMPREF1335_RS19095 or HMPREF1335_RS08000 or WP_002369259.1)) or HMPREF1335_RS15010 or HMPREF1335_RS19320 or (WP_002382071.1 or HMPREF1335_RS16725)

34. Phosphoglycerate Mutase (PGM), EC 5.4.2.1, 5.4.2.11, 5.4.2.12
   D-Glycerate 2-phosphate <-> 3-Phospho-D-glycerate  (cytosol)
   Genes: 1134792.3.2584_33.peg

35. D-Glyceraldehyde:NAD+ Oxidoreductase Ec:1.2.1.3 (r0392)
   D-Glyceraldehyde + H2O + NAD+ <-> D-glycerate + 2 H+ + NADH  (cytosol)
   Genes: WP_002357511.1 or WP_002383875.1